ABC transporters in Yarrowia lipolytica
Subsystem of v4.1.2 (Halion1/dFBA-Y.lipo), a genome-scale metabolic model of Yarrowia lipolytica. It holds 10 reactions and 2 genes.

- ATP [cytoplasm] + H2O [cytoplasm] + lauroyl-CoA [cytoplasm] -> ADP [cytoplasm] + H+ [cytoplasm] + lauroyl-CoA [peroxisome] + phosphate [cytoplasm]. fatty acyl-CoA transport via ABC system (C12:0), encoded by YALI0D04246g and YALI0A06655g. PMID 17010456. Reaction included due to orthology with S. cerevisiae gene, added by getModelFromHomology
- ATP [cytoplasm] + H2O [cytoplasm] + myristoyl-CoA [cytoplasm] -> ADP [cytoplasm] + H+ [cytoplasm] + myristoyl-CoA [peroxisome] + phosphate [cytoplasm]. fatty acyl-CoA transport via ABC system (C14:0), encoded by YALI0D04246g and YALI0A06655g. PMID 17010456. Reaction included due to orthology with S. cerevisiae gene, added by getModelFromHomology
- ATP [cytoplasm] + H2O [cytoplasm] + palmitoyl-CoA [cytoplasm] -> ADP [cytoplasm] + H+ [cytoplasm] + palmitoyl-CoA [peroxisome] + phosphate [cytoplasm]. fatty acyl-CoA transport via ABC system (C16:0), encoded by YALI0D04246g and YALI0A06655g. PMID 17010456. Reaction included due to orthology with S. cerevisiae gene, added by getModelFromHomology
- ATP [cytoplasm] + H2O [cytoplasm] + palmitoleoyl-CoA [cytoplasm] -> ADP [cytoplasm] + H+ [cytoplasm] + phosphate [cytoplasm] + palmitoleoyl-CoA [peroxisome]. fatty acyl-CoA transport via ABC system (C16:1), encoded by YALI0D04246g and YALI0A06655g. PMID 17010456. Reaction included due to orthology with S. cerevisiae gene, added by getModelFromHomology
- ATP [cytoplasm] + H2O [cytoplasm] + stearoyl-CoA [cytoplasm] -> ADP [cytoplasm] + H+ [cytoplasm] + phosphate [cytoplasm] + stearoyl-CoA [peroxisome]. fatty acyl-CoA transport via ABC system (C18:0), encoded by YALI0D04246g and YALI0A06655g. PMID 17010456. Reaction included due to orthology with S. cerevisiae gene, added by getModelFromHomology
- ATP [cytoplasm] + H2O [cytoplasm] + oleoyl-CoA [cytoplasm] -> ADP [cytoplasm] + H+ [cytoplasm] + oleoyl-CoA [peroxisome] + phosphate [cytoplasm]. fatty acyl-CoA transport via ABC system (C18:1), encoded by YALI0D04246g and YALI0A06655g. PMID 17010456. Reaction included due to orthology with S. cerevisiae gene, added by getModelFromHomology
- ATP [cytoplasm] + H2O [cytoplasm] + icosanoyl-CoA [cytoplasm] -> ADP [cytoplasm] + H+ [cytoplasm] + phosphate [cytoplasm] + icosanoyl-CoA [peroxisome]. fatty acyl-CoA transport via ABC system (C20:0), encoded by YALI0D04246g and YALI0A06655g. PMID 17010456. Reaction included due to orthology with S. cerevisiae gene, added by getModelFromHomology
- ATP [cytoplasm] + H2O [cytoplasm] + docosanoyl-CoA [cytoplasm] -> ADP [cytoplasm] + H+ [cytoplasm] + phosphate [cytoplasm] + docosanoyl-CoA [peroxisome]. fatty acyl-CoA transport via ABC system (C22:0), encoded by YALI0D04246g and YALI0A06655g. PMID 17010456. Reaction included due to orthology with S. cerevisiae gene, added by getModelFromHomology
- ATP [cytoplasm] + H2O [cytoplasm] + tetracosanoyl-CoA [cytoplasm] -> ADP [cytoplasm] + H+ [cytoplasm] + phosphate [cytoplasm] + tetracosanoyl-CoA [peroxisome]. fatty acyl-CoA transport via ABC system (C24:0), encoded by YALI0D04246g and YALI0A06655g. PMID 17010456. Reaction included due to orthology with S. cerevisiae gene, added by getModelFromHomology
- ATP [cytoplasm] + H2O [cytoplasm] + hexacosanoyl-CoA [cytoplasm] -> ADP [cytoplasm] + H+ [cytoplasm] + hexacosanoyl-CoA [peroxisome] + phosphate [cytoplasm]. fatty acyl-CoA transport via ABC system (C26:0), encoded by YALI0D04246g and YALI0A06655g. PMID 17010456. Reaction included due to orthology with S. cerevisiae gene, added by getModelFromHomology

Genes: YALI0D04246g, YALI0A06655g